L-alanine biosynthesis I in an organism or community that the file does not name
Subsystem of filtered-Reactions.tbl (DriesClose/Validation-PaRMMoSaHN), a genome-scale metabolic model of an organism or community that the file does not name. It holds 3 reactions and 1 gene.

1. L-Leucine:2-oxoglutarate aminotransferase (rxn00806_c0), EC 2.6.1.42
   2-Oxoglutarate + L-Leucine ⇌ L-Glutamate + 4MOP  (cytosol)
   Genes: OCPOBL_25670

2. L-Valine:2-oxoglutarate aminotransferase (rxn00903_c0), EC 2.6.1.42
   2-Oxoglutarate + L-Valine ⇌ L-Glutamate + 3-Methyl-2-oxobutanoate  (cytosol)
   Genes: OCPOBL_25670

3. L-Isoleucine:2-oxoglutarate aminotransferase (rxn01575_c0), EC 2.6.1.42
   2-Oxoglutarate + L-Isoleucine ⇌ L-Glutamate + 3MOP  (cytosol)
   Genes: OCPOBL_25670